One subsystem of Ostreococcus_'lucimarinus'_SEED_model (dengxiao01/model_contorl), a genome-scale metabolic model of Ostreococcus sp. 'lucimarinus': 6 reactions and 6 genes.
The model file names no subsystems; reactions are grouped by the subsystem or pathway that their identifiers have in BiGG, VMH, KEGG or MetaCyc, so a group may be only a fragment of its pathway.

- NAD + L-Malate => NADH + CO2 + Pyruvate in the mitochondria_0. S malate NAD plus oxidoreductase decarboxylating m0 (EC 1.1.1.38, 1.1.1.39), encoded by 26919.
- NADP + L-Malate => NADPH + CO2 + Pyruvate in the stroma_0. (S)-Malate:NADP+ oxidoreductase(oxaloacetate-decarboxylating) (EC 1.1.1.40), encoded by 41212 or 12474 or 32508.
- ATP + Phosphate + Pyruvate => PPi + AMP + Phosphoenolpyruvate + 2 H+ in the stroma_0. ATP pyruvate phosphate phosphotransferase d0 (EC 2.7.9.1), encoded by 16882 or 29856.
- H2O + Acetyl-CoA + Glyoxalate => CoA + H+ + L-Malate in the cytosol_0. acetyl CoA glyoxylate C acetyltransferase thioester hydrolysing carboxymethyl forming (EC 2.3.3.9, 4.1.3.2), encoded by unknown gene.
- NADP + L-Malate => NADPH + CO2 + Pyruvate in the cytosol_0. (S)-Malate:NADP+ oxidoreductase(oxaloacetate-decarboxylating) (EC 1.1.1.40), encoded by 41212 or 12474 or 32508.
- H2O + ATP + Pyruvate => Phosphate + AMP + Phosphoenolpyruvate + 3 H+ in the cytosol_0. ATP:pyruvate,water phosphotransferase (EC 2.7.9.2), encoded by unknown gene.

Subsystem: Pyruvate metabolism